One subsystem of 1496.3127.PATRIC.KEGGprot.bhi (csbl/cdifficile_diet_interactions), a genome-scale metabolic model of an organism or community that the file does not name: 23 reactions and 44 genes.
The model file names no subsystems; reactions are grouped by the subsystem or pathway that their identifiers have in BiGG, VMH, KEGG or MetaCyc, so a group may be only a fragment of its pathway.
The model names genes by KEGG entries, such as toc:Toce_1679. These are probably homologs, not this organism's own genes.

1. 5-Aminopentanoate:lipoate oxidoreductase (cyclizing), EC 1.21.4.1
   5-Aminopentanoate + (R)-Lipoic acid <-> D-Proline + Dihydrolipoate  (cytosol)
   Genes: toc:Toce_1679 or ccha:ELD05_12230 or cdc:CD196_0399 or cdf:CD630_32410 or toc:Toce_1683 or aft:BBF96_15365 or deu:DBW_0111 or btp:D805_1400 or cdf:CD630_32440

2. L-erythro-4-Hydroxyglutamate:2-oxoglutarate aminotransferase, EC 2.6.1.1, 2.6.1.23
   (2S,4R)-2-amino-4-hydroxypentanedioate + 2-Oxoglutarate <-> (2R)-2-hydroxy-4-oxopentanedioate + L-Glutamate  (cytosol)
   Genes: pdc:CDIF630_03092 or cdf:CD630_13390 or cdf:CD630_01070

3. Amino-Acid N-Acetyltransferase, EC 2.3.1.1
   Acetyl-CoA + L-Glutamate -> CoA + N-Acetyl-L-glutamate + H+  (cytosol)
   Genes: dsy:DSY1415 or cdc:CD196_1903 or mfz:AOB57_009545 or csr:Cspa_c42080

4. 2-N-acetyl-L-ornithine:L-glutamate N-acetyltransferase, EC 2.3.1.35
   N-Acetylornithine + L-Glutamate <-> Ornithine + N-Acetyl-L-glutamate  (cytosol)
   Genes: cdc:CD196_1903

5. Carbamoyl-phosphate:L-ornithine carbamoyltransferase, EC 2.1.3.3
   Ornithine + Carbamoylphosphate -> Citrulline + Phosphate + H+  (cytosol)
   Genes: cdc:CD196_1900 or csci:HDCHBGLK_00892

6. N-acetyl-L-citrulline amidohydrolase, EC 3.5.1.16
   N-Acetyl-L-citrulline + H2O <-> Acetate + Citrulline  (cytosol)
   Genes: cdc:CD196_0319

7. 2-N-acetyl-L-ornithine amidohydrolase, EC 3.5.1.14, 3.5.1.16
   H2O + N-Acetylornithine <-> Acetate + Ornithine  (cytosol)
   Genes: cdc:CD196_0319

8. L-Ornithine Ammonia-Lyase (Cyclizing; L-Proline-Forming), EC 4.3.1.12
   Ornithine -> L-Proline + NH3  (cytosol)
   Genes: cdc:CD196_0484

9. 1-pyrroline-5-carboxylate reductase, EC 1.5.1.2
   L-Proline + NADP <-> 1-Pyrroline-5-carboxylate + NADPH + 2 H+  (cytosol)
   Genes: tphg:FUT81_06700 or cdc:CD196_1368 or cdc:CD196_3096 or fpla:A4U99_07255

10. 1-pyrroline-5-carboxylate reductase, EC 1.5.1.2
   NAD + L-Proline <-> NADH + 2 H+ + 1-Pyrroline-5-carboxylate  (cytosol)
   Genes: tphg:FUT81_06700 or cdc:CD196_1368 or cdc:CD196_3096 or fpla:A4U99_07255

11. Proline Racemase, EC 5.1.1.4
   L-Proline -> D-Proline  (cytosol)
   Genes: cdf:CD630_32370 or apra:G3A50_21160

12. Ornithine Decarboxylase, EC 4.1.1.17
   Ornithine + H+ -> CO2 + Putrescine  (cytosol)
   Genes: nsh:GXM_10276

13. Acetyl-Coa:Putrescine N-Acetyltransferase, EC 2.3.1.57
   Acetyl-CoA + Putrescine -> N-Acetylputrescine + CoA + H+  (cytosol)
   Genes: erd:G7062_03840 or bmyc:DJ92_5606 or cbe:Cbei_0012 or cdc:CD196_1072 or fno:Fnod_1206

14. 4-Guanidinobutanamide amidohydrolase, EC 3.5.1.4
   4-Guanidinobutanamide + H2O -> 4-Guanidinobutanoate + NH3  (cytosol)
   Genes: fbt:D770_25305 or lagg:B0E33_10030

15. N4-Acetylaminobutanal:NAD+ oxidoreductase, EC 1.2.1.3
   N4-Acetylaminobutanal + H2O + NAD <-> 4-Acetamidobutanoate + NADH + 2 H+  (cytosol)
   Genes: cdc:CD196_2070

16. 4-Aminobutyraldehyde:NAD+ oxidoreductase, EC 1.2.1.3
   4-Aminobutanal + H2O + NADP <-> GABA + NADPH + 2 H+  (cytosol)
   Genes: cdc:CD196_2070

17. Agmatinase, EC 3.5.3.11
   Agmatine + H2O -> Urea + Putrescine  (cytosol)
   Genes: cdf:CD630_08910

18. Creatinine amidohydrolase, EC 3.5.2.10
   Creatinine + H2O <-> Creatine  (cytosol)
   Genes: crs:FQB35_12790

19. Urea-1-carboxylate amidohydrolase, EC 3.5.1.54
   Allophanate + H2O + 3 H+ -> 2 CO2 + 2 NH3  (cytosol)
   Genes: ndp:E2C04_14660 or rle:pRL100433

20. Atp:L-Arginine Nomega-Phosphotransferase, EC 2.7.3.3
   L-Arginine + ATP <-> Phosphoarginine + ADP + H+  (cytosol)
   Genes: nsa:Nitsa_0767

21. rxn05124, EC 1.4.3.-, 1.4.3.M3
   gamma-L-Glutamylputrescine + H2O + O2 -> gamma-glutamyl-gamma-butyraldehyde + NH3 + H2O2  (cytosol)
   Genes: bcoh:BC6307_06830 or btt:HD73_0482

22. Creatinine iminohydrolase, EC 3.5.4.1, 3.5.4.21
   H2O + H+ + Creatinine <-> N-Methylhydantoin + NH3  (cytosol)
   Genes: loki:Lokiarch_40350

23. N-Methylimidazolidine-2,4-dione amidohydrolase (ATP-hydrolysing), EC 3.5.2.14
   N-Methylhydantoin + 2 H2O + ATP -> N-Carbamoylsarcosine + ADP + Phosphate + 2 H+  (cytosol)
   Genes: erf:FIU90_14340

Subsystem: Arginine and proline metabolism